chitin degradation II (Vibrio) in an organism or community that the file does not name
Subsystem of UTI89 (PaulineGHG/aucomana), a genome-scale metabolic model of an organism or community that the file does not name. It holds 3 reactions and 3 genes.

1. putative lipoprotein
   chitin + H2O -> 2 a chitodextrin  (cytosol)
   Genes: (UTI89_C3793) or (UTI89_C1846)

2. chitotriose β-N-acetylglucosaminidase
   N,N',N''-triacetylchitotriose + H2O -> N,N'-diacetylchitobiose + N-Acetyl-D-glucosamine  (cytosol)
   Genes: UTI89_C1235

3. N,N'-diacetylchitobiose β-N-acetylglucosaminidase
   N,N'-diacetylchitobiose + H2O -> 2 N-Acetyl-D-glucosamine  (cytosol)
   Genes: UTI89_C1235

Genes: UTI89_C3793, UTI89_C1846, UTI89_C1235